Organism: Bos taurus
Category: Metabolic
Propagated by homology from PW022128

## Summary
A triglyceride (TG, triacylglycerol, TAG, or triacylglyceride) is an ester derived from glycerol and three fatty acids. Triglycerides are the main constituents of body fat in humans and other animals, as well as vegetable fat. They are also present in the blood to enable the bidirectional transference of adipose fat and blood glucose from the liver, and are a major component of human skin oils (Wikipedia). De novo biosynthesis of triglycerides is also known as the phosphatidic acid pathway, and it is mainly associated with the liver and adipose tissue. All membrane-localized enzymes are coloured dark green in the image. First, dihydroxyacetone phosphate (or glycerone phosphate) from glycolysis is used by the cytosolic enzyme glycerol-3-phosphate dehydrogenase [NAD(+)] to synthesize sn-glycerol 3-phosphate. Second, the mitochondrial outer membrane enzyme glycerol-3-phosphate acyltransferase esterifies an acyl-group to the sn-1 position of sn-glycerol 3-phosphate to form 1-acyl-sn-glycerol 3-phosphate (lysophosphatidic acid or LPA). The next three steps are localized to the endoplasmic reticulum membrane. The enzyme 1-acyl-sn-glycerol-3-phosphate acyltransferase converts LPA into phosphatidic acid (1,2-diacyl-sn-glycerol 3-phosphate) by esterifying an acyl-group to the sn-2 position of the glycerol backbone. Next, magnesium-dependent phosphatidate phosphatase catalyzes the conversion of phosphatidic acid into diacylglycerol. Last, the enzyme diacylglycerol O-acyltransferase synthesizes triacylglycerol from diacylglycerol and a fatty acyl-CoA.

## Steps
1. NADH + Dihydroxyacetone phosphate + Hydrogen Ion => NAD + Glycerol 3-phosphate; catalyst: Glycerol-3-phosphate dehydrogenase [NAD(+)], cytoplasmic (GPD1)
2. Palmitoleyl-CoA + Glycerol 3-phosphate => Coenzyme A + LPA(16:1(9Z)/0:0); catalyst: Dihydroxyacetone phosphate acyltransferase (GNPAT)
3. Transport: LPA(16:1(9Z)/0:0) [Mitochondrial Outer Membrane] => LPA(16:1(9Z)/0:0) [Endoplasmic Reticulum Membrane]
4. Eicosanoyl-CoA + LPA(16:1(9Z)/0:0) => Coenzyme A + PA(16:1(9Z)/20:0); catalyst: 1-acyl-sn-glycerol-3-phosphate acyltransferase alpha (AGPAT1)
5. Water + PA(16:1(9Z)/20:0) => DG(16:1(9Z)/20:0/0:0) + Phosphate; catalyst: Lipin 1 (LPIN1)
6. DG(16:1(9Z)/20:0/0:0) + Docosadienoyl-CoA => Coenzyme A + TG(16:1(9Z)/20:0/22:2(13Z,16Z)); catalyst: Diacylglycerol O-acyltransferase 1 (DGAT1)

## Linked pathways
Glycolysis via Dihydroxyacetone phosphate

## Proteins
Glycerol-3-phosphate dehydrogenase [NAD(+)], cytoplasmic (GPD1, Q5EA88); Dihydroxyacetone phosphate acyltransferase (GNPAT, A4IF87); Lipin 1 (LPIN1, E1BPE8); Diacylglycerol O-acyltransferase 1 (DGAT1, Q8MK44); 1-acyl-sn-glycerol-3-phosphate acyltransferase alpha (AGPAT1, Q95JH2)

## Metabolites
Coenzyme A; DG(16:1(9Z)/20:0/0:0); Dihydroxyacetone phosphate; Docosadienoyl-CoA; Eicosanoyl-CoA; Glycerol 3-phosphate; Hydrogen Ion; LPA(16:1(9Z)/0:0); NAD; NADH; PA(16:1(9Z)/20:0); Palmitoleyl-CoA; Phosphate; TG(16:1(9Z)/20:0/22:2(13Z,16Z)); Water

## References
PMID 8944226

Pathway: De Novo Triacylglycerol Biosynthesis TG(16:1(9Z)/20:0/22:2(13Z,16Z)) (SMP0074404, PW075420)